Cardiolipin Biosynthesis CL(10:0/i-12:0/19:0/a-25:0) (PW181986)

Organism: Homo sapiens
Category: Metabolic

Summary
Cardiolipin (CL) is an important component of the inner mitochondrial membrane where it constitutes about 20% of the total lipid composition. It is essential for the optimal function of numerous enzymes that are involved in mitochondrial energy metabolism (Wikipedia). Cardiolipin biosynthesis occurs mainly in the mitochondria, but there also exists an alternative synthesis route for CDP-diacylglycerol that takes place in the endoplasmic reticulum. This second route may supplement this pathway. All membrane-localized enzymes are coloured dark green in the image. First, dihydroxyacetone phosphate (or glycerone phosphate) from glycolysis is used by the cytosolic enzyme glycerol-3-phosphate dehydrogenase [NAD(+)] to synthesize sn-glycerol 3-phosphate. Second, the mitochondrial outer membrane enzyme glycerol-3-phosphate acyltransferase esterifies an acyl-group to the sn-1 position of sn-glycerol 3-phosphate to form 1-acyl-sn-glycerol 3-phosphate (lysophosphatidic acid or LPA). Third, the enzyme 1-acyl-sn-glycerol-3-phosphate acyltransferase converts LPA into phosphatidic acid (PA or 1,2-diacyl-sn-glycerol 3-phosphate) by esterifying an acyl-group to the sn-2 position of the glycerol backbone. PA is then transferred to the inner mitochondrial membrane to continue cardiolipin synthesis. Fourth, magnesium-dependent phosphatidate cytidylyltransferase catalyzes the conversion of PA into CDP-diacylglycerol. Fifth, CDP-diacylglycerol--glycerol-3-phosphate 3-phosphatidyltransferase synthesizes phosphatidylglycerophosphate (PGP). Sixth, phosphatidylglycerophosphatase and protein-tyrosine phosphatase dephosphorylates PGP to form phosphatidylglycerol (PG). Last, cardiolipin synthase catalyzes the synthesis of cardiolipin by transferring a phosphatidyl group from a second CDP-diacylglycerol to PG. It requires a divalent metal cation cofactor.

References
PMID 16678169, PMID 21173190, PMID 22409430, PMID 18238778